# Cardiolipin Biosynthesis CL(10:0/15:0/18:2(9Z,11Z)/i-22:0) (SMP0177900)

Organism: Homo sapiens
Category: Metabolite Pathway / Metabolic

## Summary
Cardiolipin (CL) is an important component of the inner mitochondrial membrane where it constitutes about 20% of the total lipid composition. It is essential for the optimal function of numerous enzymes that are involved in mitochondrial energy metabolism (Wikipedia). Cardiolipin biosynthesis occurs mainly in the mitochondria, but there also exists an alternative synthesis route for CDP-diacylglycerol that takes place in the endoplasmic reticulum. This second route may supplement this pathway. All membrane-localized enzymes are coloured dark green in the image. First, dihydroxyacetone phosphate (or glycerone phosphate) from glycolysis is used by the cytosolic enzyme glycerol-3-phosphate dehydrogenase [NAD(+)] to synthesize sn-glycerol 3-phosphate. Second, the mitochondrial outer membrane enzyme glycerol-3-phosphate acyltransferase esterifies an acyl-group to the sn-1 position of sn-glycerol 3-phosphate to form 1-acyl-sn-glycerol 3-phosphate (lysophosphatidic acid or LPA). Third, the enzyme 1-acyl-sn-glycerol-3-phosphate acyltransferase converts LPA into phosphatidic acid (PA or 1,2-diacyl-sn-glycerol 3-phosphate) by esterifying an acyl-group to the sn-2 position of the glycerol backbone. PA is then transferred to the inner mitochondrial membrane to continue cardiolipin synthesis. Fourth, magnesium-dependent phosphatidate cytidylyltransferase catalyzes the conversion of PA into CDP-diacylglycerol. Fifth, CDP-diacylglycerol--glycerol-3-phosphate 3-phosphatidyltransferase synthesizes phosphatidylglycerophosphate (PGP). Sixth, phosphatidylglycerophosphatase and protein-tyrosine phosphatase dephosphorylates PGP to form phosphatidylglycerol (PG). Last, cardiolipin synthase catalyzes the synthesis of cardiolipin by transferring a phosphatidyl group from a second CDP-diacylglycerol to PG. It requires a divalent metal cation cofactor.

## Reactions among these elements
1. Dihydroxyacetone phosphate + NADH => Glycerol 3-phosphate + NAD; catalyst: Glycerol-3-phosphate dehydrogenase [NAD(+)], cytoplasmic (GPD1)
2. Decanoyl-CoA + Glycerol 3-phosphate => Coenzyme A + LysoPA(10:0/0:0); catalyst: Glycerol-3-phosphate acyltransferase (GPAM), glycerol-3-phosphate acyltransferase
3. LysoPA(10:0/0:0) + Pentadecanoyl-CoA => Coenzyme A + PA(10:0/15:0); catalyst: 1-Acyl-sn-glycerol-3-phosphate acyltransferase epsilon

## Proteins
Glycerol-3-phosphate dehydrogenase [NAD(+)], cytoplasmic (GPD1, P21695); 1-Acyl-sn-glycerol-3-phosphate acyltransferase epsilon (AGPAT5, Q9NUQ2); Phosphatidate cytidylyltransferase 2 (CDS2, O95674); CDP-diacylglycerol--glycerol-3-phosphate 3-phosphatidyltransferase, mitochondrial (PGS1, Q32NB8); Phosphatidylglycerophosphatase and protein-tyrosine phosphatase 1 (PTPMT1, Q8WUK0); Cardiolipin synthase (CRLS1, Q9UJA2); Glycerol-3-phosphate acyltransferase

## Genes in the diagram
GPAM

## Metabolites
CDP-DG(10:0/15:0); CDP-DG(18:2(9Z,11Z)/i-22:0); Coenzyme A; Cytidine monophosphate; Cytidine triphosphate; Decanoyl-CoA; Dihydroxyacetone phosphate; Glycerol 3-phosphate; Hydrogen Ion; LysoPA(10:0/0:0); NAD; NADH; PA(10:0/15:0); Pentadecanoyl-CoA; PG(16:0/16:0); PGP(10:0/15:0); Phosphate; Pyrophosphate; Water

## References
PMID 16678169, PMID 21173190, PMID 22409430, PMID 18238778, PMID 16460752, PMID 24549054, PMID 7772607, PMID 14702039, PMID 17974005